A KEGG organism pathway
Organism: Dokdonia sp. Dokd-P16 (Prokaryotes > Bacteria > Bacteroidota > Dokdonia)
Genes are placed on KEGG's reference pathway by orthology. The organism may not use every step.

[Genes]
* DCS32_12085: peptidase M15 [K08641; EC 3.4.13.22]
* DCS32_01975: D-alanine--D-alanine ligase [K01921; EC 6.3.2.4]
* alr (DCS32_05430): alanine racemase [K01775; EC 5.1.1.1]
* DCS32_09170: UDP-N-acetylmuramoyl-tripeptide--D-alanyl-D-alanine ligase [K01929; EC 6.3.2.10]
* DCS32_02380: phospho-N-acetylmuramoyl-pentapeptide-transferase [K01000; EC 2.7.8.13]
* murG (DCS32_02365): undecaprenyldiphospho-muramoylpentapeptide beta-N-acetylglucosaminyltransferase [K02563; EC 2.4.1.227]

Name of this pathway: Vancomycin resistance - Dokdonia sp. Dokd-P16
KEGG pathway dod01502
Class: Human Diseases > Drug resistance: antimicrobial
